# Nitrogen cycle - Halopseudomonas sp. SMJS2
KEGG pathway hasm01310
Organism: Halopseudomonas sp. SMJS2 (Prokaryotes > Bacteria > other Gammaproteobacteria > Halopseudomonas)
Projected from a reference pathway through KEGG orthologs, so not all of it need apply to this organism.
Class: Pathway map

This map is essentially the same as map00910 Nitrogen metabolism, but an emphasis here is how chemical compounds are transformed as a biogeochemical cycle and how different microorganisms are involved in specific transformation processes represented by KEGG module M numbers. They include: nitrogen fixation of converting atmospheric nitrogen to ammonia by diazotrophs, such as Rhizobium and Klebsiella, nitrification or oxidation of ammonia to nitrite and nitrate by denitrifying bacteria, such as Nitrosospira, denitrification or reduction of nitrate ultimately to molecular nitrogen by denitrifying bacteria, such as Pseudomonas, dissimilatory nitrate reduction from nitrate to ammonia by many bacteria including Enterobacteria, and annamox or anaerobic ammonium oxidation for conversion of nitrite and ammonium ion directly to molecular nitrogen by certain Planctomycetota. In the nitrogen cycle, eukaryotes are involved only in the energy-consuming assimilatory nitrate reduction. More details of organism groups responsible for each transformation step can be viewed from Taxonomy mapping.

Reactions
* Nitric oxide => Nitrous oxide. 2 Nitric oxide + 2 Ferrocytochrome c + 2 H+ <=> Nitrous oxide + 2 Ferricytochrome c + H2O (R00294, EC 1.7.2.5). Catalysed by nitric oxide reductase subunit C: QAO71_10780; nitric oxide reductase subunit B: QAO71_10785, QAO71_16540.
* Nitrous oxide => Nitrogen. Nitrogen + 2 Ferricytochrome c + H2O <=> Nitrous oxide + 2 Ferrocytochrome c + 2 H+ (R02804, EC 1.7.2.4). Catalysed by nitrous-oxide reductase: nosZ (QAO71_14295).
* Nitrite => Ammonia. Ammonia + 3 NAD+ + 2 H2O <=> Nitrite + 3 NADH + 3 H+ (R00787, EC 1.7.1.15). Catalysed by nitrite reductase (NADH) large subunit: nirB (QAO71_11855).
